AGORA2 Salmonella enterica subsp enterica serovar Agona str 03 O 05: Taurine and hypotaurine metabolism
Organism: Salmonella enterica subsp enterica serovar Agona str 03 O 05
3 reactions and 7 genes.

1. 3-Sulfoalanine Carboxy-Lyase (LCYSTCBOXL), EC 4.1.1.15, 4.1.1.29
   L-cysteate(1-) + H+ => CO2 + Taurine  (cytosol)
   Genes: WP_000978690.1 or WP_001278580.1

2. L-arginine:taurine amidinotransferase (TAUAT)
   L-arginine + Taurine <=> Ornithine + Taurocyamine  (cytosol)
   Genes: SA03_RS18640 or SA03_RS23740 or SA03_RS22475 or WP_000130175.1

3. Hypotaurine:NAD+ Oxidoreductase (r0381)
   H2O + Hypotaurine + NAD+ <=> H+ + NADH + Taurine  (cytosol)
   Genes: WP_000160777.1

Genes: WP_000978690.1, WP_001278580.1, SA03_RS18640, SA03_RS23740, SA03_RS22475, WP_000130175.1, WP_000160777.1